AGORA 1.03 Fusobacterium periodonticum 2_1_31: Transport, extracellular
Organism: Fusobacterium periodonticum 2_1_31
119 reactions and 82 genes.

1. 1,5-Diaminopentane (cadaverine) export
   1,5-Diaminopentane [cytosol] → 1,5-Diaminopentane [extracellular space]

2. Acetoacetate Transport via Proton Symport
   acetoacetate [extracellular space] + proton [extracellular space] ⇌ acetoacetate [cytosol] + proton [cytosol]
   Genes: 469599.3.peg.983

3. N-Acetyl-D-glucosamine transport via PEP:Pyr PTS
   N-acetyl-D-glucosamine [extracellular space] + Phosphoenolpyruvate [cytosol] → N-acetyl-D-glucosamine 6-phosphate(2-) [cytosol] + pyruvate [cytosol]
   Genes: (469599.3.peg.1457 and 469599.3.peg.2029 and 469599.3.peg.2030) or (469599.3.peg.1457 and 469599.3.peg.2030 and 469599.3.peg.2131)

4. Transport of Pyruvate Reversible via Proton Symport
   proton [extracellular space] + pyruvate [extracellular space] ⇌ proton [cytosol] + pyruvate [cytosol]

5. Acetate Reversible Transport via Proton Symport
   acetate [extracellular space] + proton [extracellular space] ⇌ acetate [cytosol] + proton [cytosol]

6. adenine transport in via proton symport, reversible
   Adenine [extracellular space] + proton [extracellular space] ⇌ Adenine [cytosol] + proton [cytosol]

7. Adenosylcobalamin transport via ABC system
   Adenosylcobalamin [extracellular space] + ATP [cytosol] + Water [cytosol] → Adenosylcobalamin [cytosol] + ADP [cytosol] + proton [cytosol] + hydrogenphosphate [cytosol]
   Genes: 469599.3.peg.737 and 469599.3.peg.738

8. L-alanyl-L-aspartate transport via ABC system
   L-alanyl-L-aspartate [extracellular space] + ATP [cytosol] + Water [cytosol] → ADP [cytosol] + L-alanyl-L-aspartate [cytosol] + proton [cytosol] + hydrogenphosphate [cytosol]
   Genes: (469599.3.peg.138 and 469599.3.peg.141) or 469599.3.peg.1449 or (469599.3.peg.1609 and 469599.3.peg.1612 and 469599.3.peg.859 and 469599.3.peg.860 and 469599.3.peg.863) or (469599.3.peg.573 and 469599.3.peg.575) or 469599.3.peg.625 or 469599.3.peg.641 or (469599.3.peg.682 and 469599.3.peg.684) or (469599.3.peg.862 and 469599.3.peg.864 and 469599.3.peg.865) or (469599.3.peg.939 and 469599.3.peg.942)

9. L-alanyl-L-glutamine transport via ABC system
   L-alanyl-L-glutamine [extracellular space] + ATP [cytosol] + Water [cytosol] → ADP [cytosol] + L-alanyl-L-glutamine [cytosol] + proton [cytosol] + hydrogenphosphate [cytosol]
   Genes: (469599.3.peg.138 and 469599.3.peg.141) or 469599.3.peg.1449 or (469599.3.peg.1609 and 469599.3.peg.1612 and 469599.3.peg.859 and 469599.3.peg.860 and 469599.3.peg.863) or (469599.3.peg.573 and 469599.3.peg.575) or 469599.3.peg.625 or 469599.3.peg.641 or (469599.3.peg.682 and 469599.3.peg.684) or (469599.3.peg.862 and 469599.3.peg.864 and 469599.3.peg.865) or (469599.3.peg.939 and 469599.3.peg.942)

10. L-alanyl-L-glutamate transport via ABC system
   L-alanyl-L-glutamate [extracellular space] + ATP [cytosol] + Water [cytosol] → ADP [cytosol] + L-alanyl-L-glutamate [cytosol] + proton [cytosol] + hydrogenphosphate [cytosol]
   Genes: (469599.3.peg.138 and 469599.3.peg.141) or 469599.3.peg.1449 or (469599.3.peg.1609 and 469599.3.peg.1612 and 469599.3.peg.859 and 469599.3.peg.860 and 469599.3.peg.863) or (469599.3.peg.573 and 469599.3.peg.575) or 469599.3.peg.625 or 469599.3.peg.641 or (469599.3.peg.682 and 469599.3.peg.684) or (469599.3.peg.862 and 469599.3.peg.864 and 469599.3.peg.865) or (469599.3.peg.939 and 469599.3.peg.942)

11. L-alanylglycine transport via ABC system
   L-alanylglycine [extracellular space] + ATP [cytosol] + Water [cytosol] → ADP [cytosol] + L-alanylglycine [cytosol] + proton [cytosol] + hydrogenphosphate [cytosol]
   Genes: (469599.3.peg.138 and 469599.3.peg.141) or 469599.3.peg.1449 or (469599.3.peg.1609 and 469599.3.peg.1612 and 469599.3.peg.859 and 469599.3.peg.860 and 469599.3.peg.863) or (469599.3.peg.573 and 469599.3.peg.575) or 469599.3.peg.625 or 469599.3.peg.641 or (469599.3.peg.682 and 469599.3.peg.684) or (469599.3.peg.862 and 469599.3.peg.864 and 469599.3.peg.865) or (469599.3.peg.939 and 469599.3.peg.942)

12. L-alanyl-L-histidine transport via ABC system
   L-alanyl-L-histidine [extracellular space] + ATP [cytosol] + Water [cytosol] → ADP [cytosol] + L-alanyl-L-histidine [cytosol] + proton [cytosol] + hydrogenphosphate [cytosol]
   Genes: (469599.3.peg.138 and 469599.3.peg.141) or 469599.3.peg.1449 or (469599.3.peg.1609 and 469599.3.peg.1612 and 469599.3.peg.859 and 469599.3.peg.860 and 469599.3.peg.863) or (469599.3.peg.573 and 469599.3.peg.575) or 469599.3.peg.625 or 469599.3.peg.641 or (469599.3.peg.682 and 469599.3.peg.684) or (469599.3.peg.862 and 469599.3.peg.864 and 469599.3.peg.865) or (469599.3.peg.939 and 469599.3.peg.942)

13. L-alanyl-L-leucine transport via ABC system
   L-alanyl-L-leucine [extracellular space] + ATP [cytosol] + Water [cytosol] → ADP [cytosol] + L-alanyl-L-leucine [cytosol] + proton [cytosol] + hydrogenphosphate [cytosol]
   Genes: (469599.3.peg.138 and 469599.3.peg.141) or 469599.3.peg.1449 or (469599.3.peg.1609 and 469599.3.peg.1612 and 469599.3.peg.859 and 469599.3.peg.860 and 469599.3.peg.863) or (469599.3.peg.573 and 469599.3.peg.575) or 469599.3.peg.625 or 469599.3.peg.641 or (469599.3.peg.682 and 469599.3.peg.684) or (469599.3.peg.862 and 469599.3.peg.864 and 469599.3.peg.865) or (469599.3.peg.939 and 469599.3.peg.942)

14. L-alanyl-L-threonine transport via ABC system
   L-alanyl-L-threonine [extracellular space] + ATP [cytosol] + Water [cytosol] → ADP [cytosol] + L-alanyl-L-threonine [cytosol] + proton [cytosol] + hydrogenphosphate [cytosol]
   Genes: (469599.3.peg.138 and 469599.3.peg.141) or 469599.3.peg.1449 or (469599.3.peg.1609 and 469599.3.peg.1612 and 469599.3.peg.859 and 469599.3.peg.860 and 469599.3.peg.863) or (469599.3.peg.573 and 469599.3.peg.575) or 469599.3.peg.625 or 469599.3.peg.641 or (469599.3.peg.682 and 469599.3.peg.684) or (469599.3.peg.862 and 469599.3.peg.864 and 469599.3.peg.865) or (469599.3.peg.939 and 469599.3.peg.942)

15. L-Alanine Reversible Transport via Proton Symport
   L-alanine [extracellular space] + proton [extracellular space] ⇌ L-alanine [cytosol] + proton [cytosol]

16. L arginine transport in via proton symport
   L-argininium(1+) [extracellular space] + proton [extracellular space] → L-argininium(1+) [cytosol] + proton [cytosol]

17. Y+Lat2 Utilized Transport
   L-argininium(1+) [extracellular space] + Ornithine [cytosol] ⇌ L-argininium(1+) [cytosol] + Ornithine [extracellular space]
   Genes: 469599.3.peg.1218 or 469599.3.peg.1916

18. L-asparagine reversible transport via proton symport
   L-asparagine [extracellular space] + proton [extracellular space] ⇌ L-asparagine [cytosol] + proton [cytosol]

19. L-aspartate reversible transport via proton symport
   L-aspartate(1-) [extracellular space] + proton [extracellular space] ⇌ L-aspartate(1-) [cytosol] + proton [cytosol]

20. Biotin transport via ABC system
   ATP [cytosol] + Biotin [extracellular space] + Water [cytosol] → ADP [cytosol] + Biotin [cytosol] + proton [cytosol] + hydrogenphosphate [cytosol]
   Genes: 469599.3.peg.1190

21. Butanol transport via proton symport, reversible
   butanol [extracellular space] + proton [extracellular space] ⇌ butanol [cytosol] + proton [cytosol]

22. butanesulfonate transport via ABC system
   ATP [cytosol] + butanesulfonate [extracellular space] + Water [cytosol] → ADP [cytosol] + butanesulfonate [cytosol] + proton [cytosol] + hydrogenphosphate [cytosol]
   Genes: 469599.3.peg.75 and 469599.3.peg.76 and 469599.3.peg.77

23. Butyrate Transport via Proton Symport, Reversible
   butyrate [extracellular space] + proton [extracellular space] ⇌ butyrate [cytosol] + proton [cytosol]
   Genes: 469599.3.peg.983

24. calcium transport via ABC system, EC 3.6.3, 3.6.3.8
   ATP [cytosol] + calcium(2+) [extracellular space] + Water [cytosol] → ADP [cytosol] + calcium(2+) [cytosol] + proton [cytosol] + hydrogenphosphate [cytosol]

25. Cob(1)alamin transport via ABC system, EC 3.6.3.33
   ATP [cytosol] + Cob(I)alamin [extracellular space] + Water [cytosol] → ADP [cytosol] + Cob(I)alamin [cytosol] + proton [cytosol] + hydrogenphosphate [cytosol]
   Genes: 469599.3.peg.737 and 469599.3.peg.738

26. Cob(II)alamin transport via ABC system
   ATP [cytosol] + Cob(II)alamin [extracellular space] + Water [cytosol] → ADP [cytosol] + Cob(II)alamin [cytosol] + proton [cytosol] + hydrogenphosphate [cytosol]
   Genes: 469599.3.peg.737 and 469599.3.peg.738

27. cadmium transport out via ABC system, EC 3.6.3.3, 3.6.3.46
   ATP [cytosol] + Cadmium [cytosol] + Water [cytosol] → ADP [cytosol] + Cadmium [extracellular space] + proton [cytosol] + hydrogenphosphate [cytosol]
   Genes: 469599.3.peg.1406 or 469599.3.peg.787

28. L-cysteinylglycine transport via ABC system
   ATP [cytosol] + L-cysteinylglycine [extracellular space] + Water [cytosol] → ADP [cytosol] + L-cysteinylglycine [cytosol] + proton [cytosol] + hydrogenphosphate [cytosol]
   Genes: (469599.3.peg.138 and 469599.3.peg.141) or 469599.3.peg.1449 or (469599.3.peg.1609 and 469599.3.peg.1612 and 469599.3.peg.859 and 469599.3.peg.860 and 469599.3.peg.863) or (469599.3.peg.573 and 469599.3.peg.575) or 469599.3.peg.625 or 469599.3.peg.641 or (469599.3.peg.682 and 469599.3.peg.684) or (469599.3.peg.862 and 469599.3.peg.864 and 469599.3.peg.865) or (469599.3.peg.939 and 469599.3.peg.942)

29. CO2 Transporter via Diffusion
   carbon dioxide [extracellular space] ⇌ carbon dioxide [cytosol]

30. cobalt transport in/out via permease (no H+)
   Co2+ [cytosol] ⇌ Co2+ [extracellular space]
   Genes: 469599.3.peg.765

31. chromate transport out via proton antiport
   chromate [cytosol] + proton [extracellular space] ⇌ chromate [extracellular space] + proton [cytosol]
   Genes: 469599.3.peg.797 and 469599.3.peg.798

32. L-cysteine reversible transport via proton symport
   L-cysteine [extracellular space] + proton [extracellular space] ⇌ L-cysteine [cytosol] + proton [cytosol]

33. M-diaminopimelic acid ABC transport
   meso-2,6-Diaminoheptanedioate [extracellular space] + ATP [cytosol] + Water [cytosol] → meso-2,6-Diaminoheptanedioate [cytosol] + ADP [cytosol] + proton [cytosol] + hydrogenphosphate [cytosol]

34. Deoxyribose transport via ABC system
   ATP [cytosol] + 2-deoxy-D-ribose [extracellular space] + Water [cytosol] → ADP [cytosol] + 2-deoxy-D-ribose [cytosol] + proton [cytosol] + hydrogenphosphate [cytosol]
   Genes: 469599.3.peg.1871

35. D-Lactate Transport via Proton Symport
   proton [extracellular space] + (R)-lactate [extracellular space] ⇌ proton [cytosol] + (R)-lactate [cytosol]

36. Ethanolamine transport in via proton symport
   etha [extracellular space] + proton [extracellular space] → Ethanolamine [cytosol] + proton [cytosol]
   Genes: 469599.3.peg.1774

37. ethanesulfonate transport via ABC system
   ATP [cytosol] + ethanesulfonate [extracellular space] + Water [cytosol] → ADP [cytosol] + ethanesulfonate [cytosol] + proton [cytosol] + hydrogenphosphate [cytosol]
   Genes: 469599.3.peg.75 and 469599.3.peg.76 and 469599.3.peg.77

38. iron (II) transport via ABC system
   ATP [cytosol] + Fe2+ [extracellular space] + Water [cytosol] → ADP [cytosol] + Fe2+ [cytosol] + proton [cytosol] + hydrogenphosphate [cytosol]

39. iron (III) transport via ABC system, EC 3.6.3.30
   ATP [cytosol] + Fe3+ [extracellular space] + Water [cytosol] → ADP [cytosol] + Fe3+ [cytosol] + proton [cytosol] + hydrogenphosphate [cytosol]

40. formate transport in via proton symport
   Formate [extracellular space] + proton [extracellular space] ⇌ Formate [cytosol] + proton [cytosol]

41. D-fructose transport via PEP:Pyr PTS
   D-Fructose [extracellular space] + Phosphoenolpyruvate [cytosol] → D-Fructose 1-phosphate [cytosol] + pyruvate [cytosol]
   Genes: (469599.3.peg.1417 and 469599.3.peg.2029 and 469599.3.peg.2030) or (469599.3.peg.1417 and 469599.3.peg.2030 and 469599.3.peg.2131)

42. D-galactose transport via ABC system, EC 3.6.3.17
   ATP [cytosol] + D-Galactose [extracellular space] + Water [cytosol] → ADP [cytosol] + D-Galactose [cytosol] + proton [cytosol] + hydrogenphosphate [cytosol]
   Genes: 469599.3.peg.771 and 469599.3.peg.772 and 469599.3.peg.773

43. Glycoaldehydye reversible transport
   glycolaldehyde [extracellular space] ⇌ glycolaldehyde [cytosol]

44. D-glucose transport via ABC system, EC 3.6.3.17
   ATP [cytosol] + D-glucose [extracellular space] + Water [cytosol] → ADP [cytosol] + D-glucose [cytosol] + proton [cytosol] + hydrogenphosphate [cytosol]

45. Transport of L-Glutamine  via Sodium Symport, Reversible
   L-glutamine [extracellular space] + Sodium [extracellular space] → L-glutamine [cytosol] + Sodium [cytosol]
   Genes: 469599.3.peg.1799

46. 4-aminobutyrate/glutamate antiport
   4-Aminobutanoate [cytosol] + L-glutamate(1-) [extracellular space] ⇌ 4-Aminobutanoate [extracellular space] + L-glutamate(1-) [cytosol]
   Genes: 469599.3.peg.954

47. L-glutamate transport via proton symport, reversible
   L-glutamate(1-) [extracellular space] + proton [extracellular space] ⇌ L-glutamate(1-) [cytosol] + proton [cytosol]
   Genes: 469599.3.peg.1658 or 469599.3.peg.2220

48. Glutarate transport via proton symport, reversible
   Glutarate [extracellular space] + proton [extracellular space] ⇌ Glutarate [cytosol] + proton [cytosol]

49. Glycyl-L-asparagine transport via ABC system
   ATP [cytosol] + Glycyl-L-asparagine [extracellular space] + Water [cytosol] → ADP [cytosol] + Glycyl-L-asparagine [cytosol] + proton [cytosol] + hydrogenphosphate [cytosol]
   Genes: (469599.3.peg.138 and 469599.3.peg.141) or 469599.3.peg.1449 or (469599.3.peg.1609 and 469599.3.peg.1612 and 469599.3.peg.859 and 469599.3.peg.860 and 469599.3.peg.863) or (469599.3.peg.573 and 469599.3.peg.575) or 469599.3.peg.625 or 469599.3.peg.641 or (469599.3.peg.682 and 469599.3.peg.684) or (469599.3.peg.862 and 469599.3.peg.864 and 469599.3.peg.865) or (469599.3.peg.939 and 469599.3.peg.942)

50. Glycyl-L-aspartate transport via ABC system
   ATP [cytosol] + Glycyl-L-aspartate [extracellular space] + Water [cytosol] → ADP [cytosol] + Glycyl-L-aspartate [cytosol] + proton [cytosol] + hydrogenphosphate [cytosol]
   Genes: (469599.3.peg.138 and 469599.3.peg.141) or 469599.3.peg.1449 or (469599.3.peg.1609 and 469599.3.peg.1612 and 469599.3.peg.859 and 469599.3.peg.860 and 469599.3.peg.863) or (469599.3.peg.573 and 469599.3.peg.575) or 469599.3.peg.625 or 469599.3.peg.641 or (469599.3.peg.682 and 469599.3.peg.684) or (469599.3.peg.862 and 469599.3.peg.864 and 469599.3.peg.865) or (469599.3.peg.939 and 469599.3.peg.942)

51. Gly-Cys ABC transporter
   ATP [cytosol] + Gly-Cys [extracellular space] + Water [cytosol] → ADP [cytosol] + Gly-Cys [cytosol] + proton [cytosol] + hydrogenphosphate [cytosol]
   Genes: (469599.3.peg.138 and 469599.3.peg.141) or 469599.3.peg.1449 or (469599.3.peg.1609 and 469599.3.peg.1612 and 469599.3.peg.859 and 469599.3.peg.860 and 469599.3.peg.863) or (469599.3.peg.573 and 469599.3.peg.575) or 469599.3.peg.625 or 469599.3.peg.641 or (469599.3.peg.682 and 469599.3.peg.684) or (469599.3.peg.862 and 469599.3.peg.864 and 469599.3.peg.865) or (469599.3.peg.939 and 469599.3.peg.942)

52. Glycyl-L-glutamine transport via ABC system
   ATP [cytosol] + Glycyl-L-glutamine [extracellular space] + Water [cytosol] → ADP [cytosol] + Glycyl-L-glutamine [cytosol] + proton [cytosol] + hydrogenphosphate [cytosol]
   Genes: (469599.3.peg.138 and 469599.3.peg.141) or 469599.3.peg.1449 or (469599.3.peg.1609 and 469599.3.peg.1612 and 469599.3.peg.859 and 469599.3.peg.860 and 469599.3.peg.863) or (469599.3.peg.573 and 469599.3.peg.575) or 469599.3.peg.625 or 469599.3.peg.641 or (469599.3.peg.682 and 469599.3.peg.684) or (469599.3.peg.862 and 469599.3.peg.864 and 469599.3.peg.865) or (469599.3.peg.939 and 469599.3.peg.942)

53. Glycyl-L-glutamate transport via ABC system
   ATP [cytosol] + Glycyl-L-glutamate [extracellular space] + Water [cytosol] → ADP [cytosol] + Glycyl-L-glutamate [cytosol] + proton [cytosol] + hydrogenphosphate [cytosol]
   Genes: (469599.3.peg.138 and 469599.3.peg.141) or 469599.3.peg.1449 or (469599.3.peg.1609 and 469599.3.peg.1612 and 469599.3.peg.859 and 469599.3.peg.860 and 469599.3.peg.863) or (469599.3.peg.573 and 469599.3.peg.575) or 469599.3.peg.625 or 469599.3.peg.641 or (469599.3.peg.682 and 469599.3.peg.684) or (469599.3.peg.862 and 469599.3.peg.864 and 469599.3.peg.865) or (469599.3.peg.939 and 469599.3.peg.942)

54. Transport of Glycylleucine by the Apical Pept1 Amino Acid Transporters
   Glycylleucine [extracellular space] + proton [extracellular space] → Glycylleucine [cytosol] + proton [cytosol]
   Genes: (469599.3.peg.138 and 469599.3.peg.141) or 469599.3.peg.1449 or (469599.3.peg.1609 and 469599.3.peg.1612 and 469599.3.peg.859 and 469599.3.peg.860 and 469599.3.peg.863) or (469599.3.peg.573 and 469599.3.peg.575) or 469599.3.peg.625 or 469599.3.peg.641 or (469599.3.peg.682 and 469599.3.peg.684) or (469599.3.peg.862 and 469599.3.peg.864 and 469599.3.peg.865) or (469599.3.peg.939 and 469599.3.peg.942)

55. Glycyl-L-methionine transport via ABC system
   ATP [cytosol] + Glycyl-L-methionine [extracellular space] + Water [cytosol] → ADP [cytosol] + Glycyl-L-methionine [cytosol] + proton [cytosol] + hydrogenphosphate [cytosol]
   Genes: (469599.3.peg.138 and 469599.3.peg.141) or 469599.3.peg.1449 or (469599.3.peg.1609 and 469599.3.peg.1612 and 469599.3.peg.859 and 469599.3.peg.860 and 469599.3.peg.863) or (469599.3.peg.573 and 469599.3.peg.575) or 469599.3.peg.625 or 469599.3.peg.641 or (469599.3.peg.682 and 469599.3.peg.684) or (469599.3.peg.862 and 469599.3.peg.864 and 469599.3.peg.865) or (469599.3.peg.939 and 469599.3.peg.942)

56. Glycyl-L-phenylalanine transport via ABC system
   ATP [cytosol] + Glycylphenylalanine [extracellular space] + Water [cytosol] → ADP [cytosol] + Glycylphenylalanine [cytosol] + proton [cytosol] + hydrogenphosphate [cytosol]
   Genes: (469599.3.peg.138 and 469599.3.peg.141) or 469599.3.peg.1449 or (469599.3.peg.1609 and 469599.3.peg.1612 and 469599.3.peg.859 and 469599.3.peg.860 and 469599.3.peg.863) or (469599.3.peg.573 and 469599.3.peg.575) or 469599.3.peg.625 or 469599.3.peg.641 or (469599.3.peg.682 and 469599.3.peg.684) or (469599.3.peg.862 and 469599.3.peg.864 and 469599.3.peg.865) or (469599.3.peg.939 and 469599.3.peg.942)

57. Glycyl-L-proline transport via ABC system
   ATP [cytosol] + Glycylproline [extracellular space] + Water [cytosol] → ADP [cytosol] + Glycylproline [cytosol] + proton [cytosol] + hydrogenphosphate [cytosol]
   Genes: (469599.3.peg.138 and 469599.3.peg.141) or 469599.3.peg.1449 or (469599.3.peg.1609 and 469599.3.peg.1612 and 469599.3.peg.859 and 469599.3.peg.860 and 469599.3.peg.863) or (469599.3.peg.573 and 469599.3.peg.575) or 469599.3.peg.625 or 469599.3.peg.641 or (469599.3.peg.682 and 469599.3.peg.684) or (469599.3.peg.862 and 469599.3.peg.864 and 469599.3.peg.865) or (469599.3.peg.939 and 469599.3.peg.942)

58. Glycyl-L-tyrosine transport via ABC system
   ATP [cytosol] + Glycyl-L-tyrosine [extracellular space] + Water [cytosol] → ADP [cytosol] + Glycyl-L-tyrosine [cytosol] + proton [cytosol] + hydrogenphosphate [cytosol]
   Genes: (469599.3.peg.138 and 469599.3.peg.141) or 469599.3.peg.1449 or (469599.3.peg.1609 and 469599.3.peg.1612 and 469599.3.peg.859 and 469599.3.peg.860 and 469599.3.peg.863) or (469599.3.peg.573 and 469599.3.peg.575) or 469599.3.peg.625 or 469599.3.peg.641 or (469599.3.peg.682 and 469599.3.peg.684) or (469599.3.peg.862 and 469599.3.peg.864 and 469599.3.peg.865) or (469599.3.peg.939 and 469599.3.peg.942)

59. glycine reversible transport via sodium symport
   Glycine [extracellular space] + Sodium [extracellular space] ⇌ Glycine [cytosol] + Sodium [cytosol]
   Genes: 469599.3.peg.1626 or 469599.3.peg.835

60. H2O Transport via Diffusion
   Water [extracellular space] ⇌ Water [cytosol]

61. h2s transport (diffusion)
   Hydrogen sulfide [extracellular space] ⇌ Hydrogen sulfide [cytosol]

62. Fatty Acid Transport via Diffusion
   Hexadecanoate (n-C16:0) [extracellular space] ⇌ Hexadecanoate (n-C16:0) [cytosol]

63. hexanesulfonate transport via ABC system
   ATP [cytosol] + Water [cytosol] + hexanesulfonate [extracellular space] → ADP [cytosol] + proton [cytosol] + hexanesulfonate [cytosol] + hydrogenphosphate [cytosol]
   Genes: 469599.3.peg.75 and 469599.3.peg.76 and 469599.3.peg.77

64. Mercury (Hg+2) ABC transporter
   ATP [cytosol] + Water [cytosol] + Hg2+ [cytosol] → ADP [cytosol] + proton [cytosol] + Hg2+ [extracellular space] + hydrogenphosphate [cytosol]
   Genes: 469599.3.peg.1406 or 469599.3.peg.787

65. L-histidine reversible transport via proton symport
   proton [extracellular space] + L-histidine [extracellular space] ⇌ proton [cytosol] + L-histidine [cytosol]

66. Hypoxanthine Transport
   Hypoxanthine [extracellular space] ⇌ Hypoxanthine [cytosol]
   Genes: 469599.3.peg.748

67. L-isoleucine transport via ABC system
   ATP [cytosol] + Water [cytosol] + L-isoleucine [extracellular space] → ADP [cytosol] + proton [cytosol] + L-isoleucine [cytosol] + hydrogenphosphate [cytosol]
   Genes: 469599.3.peg.930 and 469599.3.peg.931 and 469599.3.peg.932 and 469599.3.peg.933 and 469599.3.peg.934

68. L-isoleucine reversible transport via proton symport
   proton [extracellular space] + L-isoleucine [extracellular space] ⇌ proton [cytosol] + L-isoleucine [cytosol]
   Genes: 469599.3.peg.1881 or 469599.3.peg.428

69. Indole transport via proton symport, reversible
   proton [extracellular space] + Indole [extracellular space] ⇌ proton [cytosol] + Indole [cytosol]

70. isethionate transport via ABC system
   ATP [cytosol] + Water [cytosol] + Isethionic acid [extracellular space] → ADP [cytosol] + proton [cytosol] + Isethionic acid [cytosol] + hydrogenphosphate [cytosol]
   Genes: 469599.3.peg.75 and 469599.3.peg.76 and 469599.3.peg.77

71. potassium proton antiporter
   proton [extracellular space] + potassium [cytosol] ⇌ proton [cytosol] + potassium [extracellular space]
   Genes: 469599.3.peg.1205 or (469599.3.peg.1469 and 469599.3.peg.1470) or 469599.3.peg.827

72. L-cysteate transport via ABC system
   L-cysteate(1-) [extracellular space] + ATP [cytosol] + Water [cytosol] → L-cysteate(1-) [cytosol] + ADP [cytosol] + proton [cytosol] + hydrogenphosphate [cytosol]
   Genes: 469599.3.peg.75 and 469599.3.peg.76 and 469599.3.peg.77

73. L-leucine transport via ABC system
   ATP [cytosol] + Water [cytosol] + L-leucine [extracellular space] → ADP [cytosol] + proton [cytosol] + L-leucine [cytosol] + hydrogenphosphate [cytosol]
   Genes: 469599.3.peg.930 and 469599.3.peg.931 and 469599.3.peg.932 and 469599.3.peg.933 and 469599.3.peg.934

74. L-leucine reversible transport via proton symport
   proton [extracellular space] + L-leucine [extracellular space] ⇌ proton [cytosol] + L-leucine [cytosol]
   Genes: 469599.3.peg.1881 or 469599.3.peg.428

75. L-lysine reversible transport via proton symport
   proton [extracellular space] + L-lysinium(1+) [extracellular space] ⇌ proton [cytosol] + L-lysinium(1+) [cytosol]

76. L-methionyl-L-alanine transport via ABC system
   ATP [cytosol] + Water [cytosol] + L-methionyl-L-alanine [extracellular space] → ADP [cytosol] + proton [cytosol] + L-methionyl-L-alanine [cytosol] + hydrogenphosphate [cytosol]
   Genes: (469599.3.peg.138 and 469599.3.peg.141) or 469599.3.peg.1449 or (469599.3.peg.1609 and 469599.3.peg.1612 and 469599.3.peg.859 and 469599.3.peg.860 and 469599.3.peg.863) or (469599.3.peg.573 and 469599.3.peg.575) or 469599.3.peg.625 or 469599.3.peg.641 or (469599.3.peg.682 and 469599.3.peg.684) or (469599.3.peg.862 and 469599.3.peg.864 and 469599.3.peg.865) or (469599.3.peg.939 and 469599.3.peg.942)

77. D-methionine transport via ABC system
   ATP [cytosol] + Water [cytosol] + D-Methionine [extracellular space] → ADP [cytosol] + proton [cytosol] + D-Methionine [cytosol] + hydrogenphosphate [cytosol]
   Genes: 469599.3.peg.82 and 469599.3.peg.83

78. L-methionine S-oxide transport via ABC system
   ATP [cytosol] + Water [cytosol] + L-Methionine Sulfoxide [extracellular space] → ADP [cytosol] + proton [cytosol] + L-Methionine Sulfoxide [cytosol] + hydrogenphosphate [cytosol]
   Genes: 469599.3.peg.82 and 469599.3.peg.83

79. L-methionine-S-oxide reductase, reversible
   L-Methionine Sulfoxide + Reduced thioredoxin ⇌ Water + L-methionine + Oxidized thioredoxin  (cytosol)
   Genes: 469599.3.peg.1667 or 469599.3.peg.1739

80. L-methionine R-oxide transport via ABC system
   ATP [cytosol] + Water [cytosol] + L-methionine-R-sulfoxide [extracellular space] → ADP [cytosol] + proton [cytosol] + L-methionine-R-sulfoxide [cytosol] + hydrogenphosphate [cytosol]
   Genes: 469599.3.peg.82 and 469599.3.peg.83

81. L-methionine transport via ABC system
   ATP [cytosol] + Water [cytosol] + L-methionine [extracellular space] → ADP [cytosol] + proton [cytosol] + L-methionine [cytosol] + hydrogenphosphate [cytosol]
   Genes: 469599.3.peg.82 and 469599.3.peg.83

82. manganese transport via ABC system, EC 3.6.3.35
   ATP [cytosol] + Water [cytosol] + Mn2+ [extracellular space] → ADP [cytosol] + proton [cytosol] + Mn2+ [cytosol] + hydrogenphosphate [cytosol]
   Genes: 469599.3.peg.358 and 469599.3.peg.359 and 469599.3.peg.360 and 469599.3.peg.361

83. MOPS transport via ABC system
   ATP [cytosol] + Water [cytosol] + 3-(n-Morpholino)Propanesulfonic Acid [extracellular space] → ADP [cytosol] + proton [cytosol] + 3-(n-Morpholino)Propanesulfonic Acid [cytosol] + hydrogenphosphate [cytosol]
   Genes: 469599.3.peg.75 and 469599.3.peg.76 and 469599.3.peg.77

84. methanesulfonate transport via ABC system (periplasm)
   ATP [cytosol] + Water [cytosol] + methanesulfonate [extracellular space] → ADP [cytosol] + proton [cytosol] + methanesulfonate [cytosol] + hydrogenphosphate [cytosol]
   Genes: 469599.3.peg.75 and 469599.3.peg.76 and 469599.3.peg.77

85. Nicotinic acid transport by proton symport reversible
   proton [cytosol] + Nicotinate [cytosol] ⇌ proton [extracellular space] + Nicotinate [extracellular space]

86. Sodium Proton Antiporter (H:Na Is 1:1)
   proton [extracellular space] + Sodium [cytosol] ⇌ proton [cytosol] + Sodium [extracellular space]
   Genes: 469599.3.peg.395 or 469599.3.peg.981

87. Transport of Ammonium ion
   Ammonium [extracellular space] ⇌ Ammonium [cytosol]

88. O2 Transport (Diffusion)
   O2 [extracellular space] ⇌ O2 [cytosol]

89. Fatty Acid Transport via Diffusion
   octadecanoate (n-C18:0) [extracellular space] ⇌ octadecanoate (n-C18:0) [cytosol]

90. Lead (Pb+2) ABC transporter
   ATP [cytosol] + Water [cytosol] + Lead [cytosol] → ADP [cytosol] + proton [cytosol] + Lead [extracellular space] + hydrogenphosphate [cytosol]
   Genes: 469599.3.peg.1406 or 469599.3.peg.787

91. L-phenylalanine reversible transport via proton symport
   proton [extracellular space] + L-phenylalanine [extracellular space] ⇌ proton [cytosol] + L-phenylalanine [cytosol]

92. Phosphate Transport In/Out via Three Na+ Symporter
   3 Sodium [extracellular space] + hydrogenphosphate [extracellular space] ⇌ 3 Sodium [cytosol] + hydrogenphosphate [cytosol]
   Genes: 469599.3.peg.1344

93. Pantothenate sodium symporter
   Sodium [extracellular space] + (R)-Pantothenate [extracellular space] → Sodium [cytosol] + (R)-Pantothenate [cytosol]
   Genes: 469599.3.peg.1604 and 469599.3.peg.1605

94. Propionate transport via proton symport reversible
   proton [cytosol] + propionate [cytosol] ⇌ proton [extracellular space] + propionate [extracellular space]

95. proline transporter
   Sodium [extracellular space] + L-proline [extracellular space] ⇌ Sodium [cytosol] + L-proline [cytosol]
   Genes: 469599.3.peg.1878

96. Putrescine-ABC transport, EC 3.6.3.31
   ATP [cytosol] + Water [cytosol] + Putrescine [extracellular space] → ADP [cytosol] + proton [cytosol] + hydrogenphosphate [cytosol] + Putrescine [cytosol]
   Genes: 469599.3.peg.1137 and 469599.3.peg.1138 and 469599.3.peg.1139 and 469599.3.peg.129 and 469599.3.peg.577

97. L-serine reversible transport via proton symport
   proton [extracellular space] + L-serine [extracellular space] ⇌ proton [cytosol] + L-serine [cytosol]

98. sulfate transport in via proton symport
   proton [extracellular space] + sulfate [extracellular space] ⇌ proton [cytosol] + sulfate [cytosol]

99. spermidine transport via ABC system, EC 3.6.3.31
   ATP [cytosol] + Water [cytosol] + Spermidine [extracellular space] → ADP [cytosol] + proton [cytosol] + hydrogenphosphate [cytosol] + Spermidine [cytosol]
   Genes: 469599.3.peg.1137 and 469599.3.peg.1138 and 469599.3.peg.1139 and 469599.3.peg.129 and 469599.3.peg.577

100. succinate transport via proton symport
   proton [extracellular space] + Succinate [extracellular space] ⇌ proton [cytosol] + Succinate [cytosol]

101. sulfoacetate transport via ABC system
   ATP [cytosol] + Water [cytosol] + sulfoacetate [extracellular space] → ADP [cytosol] + proton [cytosol] + hydrogenphosphate [cytosol] + sulfoacetate [cytosol]
   Genes: 469599.3.peg.75 and 469599.3.peg.76 and 469599.3.peg.77

102. taurine transport via ABC system, EC 3.6.3.36
   ATP [cytosol] + Water [cytosol] + Taurine [extracellular space] → ADP [cytosol] + proton [cytosol] + hydrogenphosphate [cytosol] + Taurine [cytosol]
   Genes: 469599.3.peg.75 and 469599.3.peg.76 and 469599.3.peg.77

103. L-threonine reversible transport via proton symport
   proton [extracellular space] + L-threonine [extracellular space] ⇌ proton [cytosol] + L-threonine [cytosol]

104. L-tryptophan reversible transport via proton symport
   proton [extracellular space] + L-tryptophan [extracellular space] ⇌ proton [cytosol] + L-tryptophan [cytosol]

105. Tetradecanoate (Transport)
   tetradecanoate (n-C14:0) [extracellular space] ⇌ tetradecanoate (n-C14:0) [cytosol]

106. L-tyrosine reversible transport via proton symport
   proton [extracellular space] + L-tyrosine [extracellular space] ⇌ proton [cytosol] + L-tyrosine [cytosol]

107. uracil transport in via proton symport reversible
   proton [extracellular space] + uracil [extracellular space] ⇌ proton [cytosol] + uracil [cytosol]
   Genes: 469599.3.peg.627

108. Urea Transport via Facilitate Diffusion
   Urea [extracellular space] ⇌ Urea [cytosol]

109. L-valine transport via ABC system
   ATP [cytosol] + Water [cytosol] + L-valine [extracellular space] → ADP [cytosol] + proton [cytosol] + hydrogenphosphate [cytosol] + L-valine [cytosol]
   Genes: 469599.3.peg.930 and 469599.3.peg.931 and 469599.3.peg.932 and 469599.3.peg.933 and 469599.3.peg.934

110. L-valine reversible transport via proton symport
   proton [extracellular space] + L-valine [extracellular space] ⇌ proton [cytosol] + L-valine [cytosol]
   Genes: 469599.3.peg.1881 or 469599.3.peg.428

111. zinc transport via ABC system, EC 3.6.3.5
   ATP [cytosol] + Water [cytosol] + Zinc [extracellular space] → ADP [cytosol] + proton [cytosol] + hydrogenphosphate [cytosol] + Zinc [cytosol]

112. Major Facilitator (Mfs) Tcdb:2.A.18.6.3
   L-glutamate(1-) [extracellular space] + Sodium [extracellular space] → L-glutamate(1-) [cytosol] + Sodium [cytosol]

113. Major Facilitator(MFS) TCDB:2.A.1.14.6
   Chloride [extracellular space] ⇌ Chloride [cytosol]

114. Copper transport via ABC system, EC 3.6.3.4
   ATP [cytosol] + Cu2+ [extracellular space] + Water [cytosol] → ADP [cytosol] + Cu2+ [cytosol] + proton [cytosol] + hydrogenphosphate [cytosol]
   Genes: 469599.3.peg.1406 or 469599.3.peg.787

115. Copper export via ATPase, EC 3.6.3, 3.6.3.4
   ATP [cytosol] + Cu2+ [cytosol] + Water [cytosol] → ADP [cytosol] + Cu2+ [extracellular space] + proton [cytosol] + hydrogenphosphate [cytosol]
   Genes: 469599.3.peg.1406 or 469599.3.peg.787

116. magnesium transport via ABC system, EC 3.6.3.2
   ATP [cytosol] + Water [cytosol] + magnesium [extracellular space] → ADP [cytosol] + proton [cytosol] + magnesium [cytosol] + hydrogenphosphate [cytosol]

117. magnesium transport in/out via permease (no H+)
   magnesium [cytosol] ⇌ magnesium [extracellular space]
   Genes: 469599.3.peg.1036 or 469599.3.peg.765

118. D-ribose transport out via ABC system
   ATP [cytosol] + Water [cytosol] + D-ribose [cytosol] → ADP [cytosol] + proton [cytosol] + hydrogenphosphate [cytosol] + D-ribose [extracellular space]
   Genes: 469599.3.peg.1871

119. D-ribose transport via ABC system, EC 3.6.3.17
   ATP [cytosol] + Water [cytosol] + D-ribose [extracellular space] → ADP [cytosol] + proton [cytosol] + hydrogenphosphate [cytosol] + D-ribose [cytosol]
   Genes: 469599.3.peg.1871

Genes: 469599.3.peg.983, 469599.3.peg.1457, 469599.3.peg.2029, 469599.3.peg.2030, 469599.3.peg.2131, 469599.3.peg.737, 469599.3.peg.738, 469599.3.peg.138, 469599.3.peg.141, 469599.3.peg.1449, 469599.3.peg.1609, 469599.3.peg.1612, 469599.3.peg.859, 469599.3.peg.860, 469599.3.peg.863, 469599.3.peg.573, 469599.3.peg.575, 469599.3.peg.625, 469599.3.peg.641, 469599.3.peg.682, 469599.3.peg.684, 469599.3.peg.862, 469599.3.peg.864, 469599.3.peg.865, 469599.3.peg.939, 469599.3.peg.942, 469599.3.peg.1190, 469599.3.peg.75, 469599.3.peg.76, 469599.3.peg.77, 469599.3.peg.1406, 469599.3.peg.787, 469599.3.peg.765, 469599.3.peg.797, 469599.3.peg.798, 469599.3.peg.1871, 469599.3.peg.1774, 469599.3.peg.1417, 469599.3.peg.771, 469599.3.peg.772, 469599.3.peg.773, 469599.3.peg.1799, 469599.3.peg.954, 469599.3.peg.1658, 469599.3.peg.2220, 469599.3.peg.1626, 469599.3.peg.835, 469599.3.peg.748, 469599.3.peg.930, 469599.3.peg.931, 469599.3.peg.932, 469599.3.peg.933, 469599.3.peg.934, 469599.3.peg.1881, 469599.3.peg.428, 469599.3.peg.1205, 469599.3.peg.1469, 469599.3.peg.1470, 469599.3.peg.827, 469599.3.peg.82, 469599.3.peg.83, 469599.3.peg.1667, 469599.3.peg.1739, 469599.3.peg.1036, 469599.3.peg.358, 469599.3.peg.359, 469599.3.peg.360, 469599.3.peg.361, 469599.3.peg.395, 469599.3.peg.981, 469599.3.peg.1344, 469599.3.peg.1604, 469599.3.peg.1605, 469599.3.peg.1878, 469599.3.peg.1137, 469599.3.peg.1138, 469599.3.peg.1139, 469599.3.peg.129, 469599.3.peg.577, 469599.3.peg.627, 469599.3.peg.1218, 469599.3.peg.1916